One subsystem of MegaModel for ASV00071;seqs=462564;samples=479 from 1 members (ModelSEED/MicrobiomeNotebooks), a genome-scale metabolic model of Coprococcus comes ATCC 27758: 6 reactions and 8 genes.
The model file names no subsystems; reactions are grouped by the subsystem or pathway that their identifiers have in BiGG, VMH, KEGG or MetaCyc, so a group may be only a fragment of its pathway.

1. S-adenosylhomocysteine nucleosidase reversible, EC 3.2.2.9
   S-Adenosyl-L-homocysteine + H2O <-> S-Ribosyl-L-homocysteine + Adenine  (cytosol)
   Genes: 470146.3.peg.2563
   MetaNetX MNXR579

2. Serine acetyltransferase (EC 2.3.1.30)
   Acetyl-CoA + L-serine -> O-Acetyl-L-serine + CoA  (cytosol)
   Genes: 470146.3.2838_1.peg or 470146.3.2877_4.peg or 470146.3.798_4.peg
   MetaNetX MNXR4808

3. cysteine synthase (Thiosulfate), EC 2.5.1.47
   O-Acetyl-L-serine + Reduced thioredoxin + thiosulfate(2-) <-> Acetate + L-cysteine + H+ + Sulfite + Oxidized thioredoxin  (cytosol)
   Genes: 470146.3.peg.2816
   MetaNetX MNXR82091

4. O-succinylhomoserine lyase reversible, EC 4.2.99.9
   O-Succinyl-L-homoserine + L-cysteine <-> L-cystathionine + H+ + Succinate  (cytosol)
   Genes: 470146.3.peg.706
   MetaNetX MNXR15065

5. O-succinylhomoserine lyase (elimination)
   H2O + O-Succinyl-L-homoserine -> 2-Oxobutanoate + H+ + Ammonium + Succinate  (cytosol)
   Genes: 470146.3.peg.706

6. L-Serine Ammonia-Lyase Ec:4.3.1.17
   L-serine -> Ammonium + Pyruvate  (cytosol)
   Genes: 470146.3.peg.2638 and 470146.3.peg.2639
   MetaNetX MNXR84190

Genes: 470146.3.peg.2563, 470146.3.peg.2816, 470146.3.2838_1.peg, 470146.3.2877_4.peg, 470146.3.798_4.peg, 470146.3.peg.706, 470146.3.peg.2638, 470146.3.peg.2639

Subsystem: Methionine and cysteine metabolism